Xenobiotics metabolism in Helicobacter pylori CPY1313
Subsystem of AGORA2 Helicobacter pylori CPY1313, a genome-scale metabolic model of Helicobacter pylori CPY1313, version 2.01. It holds 18 reactions and 9 genes.
Reactions are grouped by the subsystem they have in other AGORA2 strains.

1. alcophosphamide:NAD+ oxidoreductase
   Aldophosphamide + proton + Nicotinamide adenine dinucleotide - reduced ⇌ Alcophosphamide + Nicotinamide adenine dinucleotide  (cytoplasm)
   Genes: AYS61_RS05300

2. 2-carboxybenzaldehyde dehydrogenase
   Water + Nicotinamide adenine dinucleotide + o-Formylbenzoic acid ⇌ 2 proton + Nicotinamide adenine dinucleotide - reduced + Phthalate  (cytoplasm)
   Genes: AYS61_RS05740 or WP_000860937.1

3. cis-3-Chloro-2-propene-1-ol:NAD+ oxidoreductase
   cis-3-Chloro-2-propene-1-ol + Nicotinamide adenine dinucleotide ⇌ cis-3-Chloroallyl aldehyde + proton + Nicotinamide adenine dinucleotide - reduced  (cytoplasm)
   Genes: AYS61_RS05300

4. 5-deoxy-5-fluorocytidine aminohydrolase
   5-Deoxy-5-fluorocytidine + Water + proton ⇌ 5-Deoxy-5-fluorouridine + Ammonium  (cytoplasm)
   Genes: AYS61_RS00955

5. formaldehyde:NAD+ oxidoreductase (mycothiol-formylating)
   formaldehyde + Mycothiol + Nicotinamide adenine dinucleotide ⇌ proton + Nicotinamide adenine dinucleotide - reduced + S-Formylmycothiol  (cytoplasm)
   Genes: AYS61_RS05740 or WP_000860937.1

6. ATP:guanidinoethyyl-methyl-phosphate phosphotransferase
   ATP + Guanidinoethyl methyl phosphate ⇌ ADP + proton + N-Phosphoguanidinoethyl methyl phosphate  (cytoplasm)
   Genes: AYS61_RS04810

7. Trichloroethanol:NAD+ Oxidoreductase, EC 1.1.1.1
   Chloral Hydrate + proton + Nicotinamide adenine dinucleotide - reduced → Trichloroethanol + Water + Nicotinamide adenine dinucleotide  (cytoplasm)
   Genes: AYS61_RS05300
   KEGG R07105

8. 4-Hydroxymethylsalicylaldehyde: NAD+ Oxidoreductase
   2-Hydroxy-4-hydroxymethyl-benzaldehyde + Water + Nicotinamide adenine dinucleotide ⇌ 4-Hydroxymethylsalicylate + 2 proton + Nicotinamide adenine dinucleotide - reduced  (cytoplasm)
   Genes: WP_000860937.1 or AYS61_RS05740

9. 1-Hydroxy-2-naphthaldehyde: NAD+ Oxidoreductase
   1-Hydroxy-2-naphthaldehyde + Water + Nicotinamide adenine dinucleotide ⇌ 1-Hydroxy-2-naphthoate + 2 proton + Nicotinamide adenine dinucleotide - reduced  (cytoplasm)
   Genes: WP_000860937.1 or AYS61_RS05740

10. 4-hydroxy-5-phenyltetrahydro-1,3-oxazin-2-one:NAD+ oxidoreductase
   4-Hydroxy-5-phenyltetrahydro-1,3-oxazin-2-one + Nicotinamide adenine dinucleotide ⇌ 5-Phenyl-1,3-oxazinane-2,4-dione + proton + Nicotinamide adenine dinucleotide - reduced  (cytoplasm)
   Genes: AYS61_RS05300

11. ATP:5-methyldeoxycytidine-5-phosphate phosphotransferase
   ATP + Deoxy-5-methylcytidylate ⇌ 5-Methyldeoxycytidine diphosphate + ADP  (cytoplasm)
   Genes: WP_001148161.1

12. 3-Methylsalicylaldehyde: NAD+ Oxidoreductase
   Water + 2-Hydroxy-3-methylbenzaldehyde + Nicotinamide adenine dinucleotide ⇌ 3-Methylsalicylate + 2 proton + Nicotinamide adenine dinucleotide - reduced  (cytoplasm)
   Genes: WP_000860937.1 or AYS61_RS05740

13. 1-Naphthaldehyde: NAD+ Oxidoreductase
   1-Naphthaldehyde + Water + Nicotinamide adenine dinucleotide ⇌ alpha-Naphthoic acid + 2 proton + Nicotinamide adenine dinucleotide - reduced  (cytoplasm)
   Genes: AYS61_RS05740 or WP_000860937.1

14. 2-Naphthaldehyde: NAD+ Oxidoreductase
   2-Naphthaldehyde + Water + Nicotinamide adenine dinucleotide ⇌ beta-Naphthoic acid + 2 proton + Nicotinamide adenine dinucleotide - reduced  (cytoplasm)
   Genes: WP_000860937.1 or AYS61_RS05740

15. 2-phenyl-1,3-propanediol monocarbamate:NAD+ oxidoreductase
   2-Phenyl-1,3-propanediol monocarbamate + Nicotinamide adenine dinucleotide ⇌ 3-Carbamoyl-2-phenylpropionaldehyde + proton + Nicotinamide adenine dinucleotide - reduced  (cytoplasm)
   Genes: AYS61_RS05300

16. trans-3-Chloro-2-propene-1-ol:NAD+ oxidoreductase
   Nicotinamide adenine dinucleotide + trans-3-Chloro-2-propene-1-ol ⇌ proton + Nicotinamide adenine dinucleotide - reduced + trans-3-Chloroallyl aldehyde  (cytoplasm)
   Genes: AYS61_RS05300

17. 6-thioinosine 5-monophosphate:NAD+ oxidoreductase
   6-Thioinosine 5-monophosphate + Water + Nicotinamide adenine dinucleotide ⇌ 6-Thioxanthine 5-monophosphate + proton + Nicotinamide adenine dinucleotide - reduced  (cytoplasm)
   Genes: WP_001221757.1

18. ATP:viomycin O-phosphotransferase
   ATP + Viomycin ⇌ ADP + proton + O-Phosphoviomycin  (cytoplasm)
   Genes: AYS61_RS01315 or WP_001279184.1

Genes: AYS61_RS05300, AYS61_RS05740, WP_000860937.1, AYS61_RS00955, AYS61_RS04810, WP_001148161.1, WP_001221757.1, AYS61_RS01315, WP_001279184.1